89014.75 (emmamglass/ProbioticsAndWomensHealth): Pentose and glucuronate interconversions
Organism: Blautia luti
16 reactions and 19 genes.
The model file names no subsystems; reactions are grouped by the subsystem or pathway that their identifiers have in BiGG, VMH, KEGG or MetaCyc, so a group may be only a fragment of its pathway.
The model names genes by KEGG entries, such as psal:PSLF89_1162. These are probably homologs, not this organism's own genes.

- UTP + Glucose-1-phosphate <-> UDP-glucose + PPi in the cytosol. GALU (EC 2.7.7.9), encoded by psal:PSLF89_1162.
- alpha-L-Arabinose <-> L-Ribulose in the cytosol. L-Arabinose aldose-ketose-isomerase (EC 5.3.1.4), encoded by rob:CK5_33060.
- ATP + L-Ribulose <-> L-ribulose-5-phosphate + ADP + H+ in the cytosol. ATP:L-ribulose 5-phosphotransferase (EC 2.7.1.16), encoded by lpl:lp_3556.
- L-ribulose-5-phosphate <-> D-Xylulose5-phosphate in the cytosol. L-ribulose-5-phosphate 4-epimerase (EC 5.1.3.4), encoded by rum:CK1_30450.
- ATP + D-Lyxulose <-> ADP + D-Xylulose5-phosphate + H+ in the cytosol. Xylulokinase (EC 2.7.1.17), encoded by rob:CK5_18600 or rum:CK1_39750.
- L-ribulose-5-phosphate <-> L-Xylulose 5-phosphate in the cytosol. Ribulose Phosphate 3 Epimerase (EC 5.-.-.-, 5.1.3.1, 5.1.3.22), encoded by csci:HDCHBGLK_00409.
- D-Altronate + NAD <-> D-Tagaturonate + NADH + H+ in the cytosol. D-Altronate:NAD+ 3-oxidoreductase (EC 1.1.1.58), encoded by sbu:SpiBuddy_3010.
- Xylitol + NAD <-> NADH + H+ + D-Lyxulose in the cytosol. 2,3-cis-polyol(DPN) dehydrogenase (C3-5) (EC 1.1.1.9), encoded by rim:ROI_38250 or rob:CK5_18610 or rob:CK5_18250.
- L-Lyxulose + ATP <-> L-Xylulose 1-phosphate + ADP + H+ in the cytosol. Atp:L-Xylulose 1-Phosphotransferase (EC 2.7.1.5), encoded by tfa:BW733_11770 or blab:EYS05_02230.
- L-Xylulose 1-phosphate <-> Glycerone-phosphate + Glycolaldehyde in the cytosol. L-Xylulose 1-Phosphate Glycolaldehyde-Lyase (Glycerone-Phosphate-Forming) (EC 4.1.2.19), encoded by blab:EYS05_16070.
- 2-Dehydro-3-deoxy-D-xylonate <-> Pyruvate + Glycolaldehyde in the cytosol. 2-Dehydro-3-Deoxy-D-Pentonate Glycolaldehyde-Lyase (Pyruvate-Forming) (EC 4.1.2.28), encoded by rob:CK5_12740.
- D-Mannonate + NAD <-> D-Fructuronate + NADH + H+ in the cytosol. D-Mannonate:NAD+ 5-oxidoreductase (EC 1.1.1.57), encoded by rum:CK1_23480.
- 2,5-Dioxopentanoate + H2O + NADP <-> NADPH + 2-Oxoglutarate + 2 H+ in the cytosol. 2,5-dioxopentanoate:NADP+ 5-oxidoreductase (EC 1.2.1.26, 1.2.1.3), encoded by rum:CK1_37570.
- Gulonate + NADP <-> Glucuronate + NADPH + H+ in the cytosol. Glucuronate reductase (EC 1.1.1.19), encoded by anr:Ana3638_08815.
- alpha-D-Ribulose + ATP <-> ADP + H+ + D-Ribulose5-phosphate in the cytosol. ATP:D-ribulose 5-phosphotransferase (EC 2.7.1.16), encoded by lpl:lp_3556.
- beta-D-Xylose + NADP <-> D-Xylonolactone + NADPH + H+ in the cytosol. D-xylose:NADP+ 1-oxidoreductase (EC 1.1.1.179), encoded by ppy:PPE_00921.

Genes: rob:CK5_18600, rum:CK1_39750, psal:PSLF89_1162, rob:CK5_33060, sbu:SpiBuddy_3010, rim:ROI_38250, rob:CK5_18610, rob:CK5_18250, rum:CK1_30450, tfa:BW733_11770, blab:EYS05_02230, blab:EYS05_16070, rob:CK5_12740, rum:CK1_23480, rum:CK1_37570, anr:Ana3638_08815, lpl:lp_3556, csci:HDCHBGLK_00409, ppy:PPE_00921